Path2Models BMID000000140394: Carotenoid biosynthesis
Organism: Heliobacterium modesticaldum (strain ATCC 51547 / Ice1)
2 reactions and 1 gene.
The model assigns no subsystems; reactions are grouped by the KEGG pathway of their KEGG reaction, so a group may be only a fragment of its pathway. Arrows are two-way because the pipeline did not curate directions.

reaction | equation | compartment | EC | gene rule | PMID
MNXR60468_i: 4,4'-diapophytoene:FAD oxidoreductase | 15-cis-4,4'-diapophytoene + 3 FAD ⇌ all-trans-4,4'-diaponeurosporene + 3 FADH2 | intracellular | 1.3.8.2 | HM1_0681 | -
MNXR61225_i: 4,4'-diapophytoene:FAD oxidoreductase | H(+) + all-trans-4,4'-diapolycopene + FADH2 ⇌ H(+) + all-trans-4,4'-diaponeurosporene + FAD | intracellular | 1.3.8.-, 1.3.8.2 | HM1_0681 | -